Cell wall biosynthesis in Faecalibacterium prausnitzii L2 6
Subsystem of AGORA2 Faecalibacterium prausnitzii L2 6, a genome-scale metabolic model of Faecalibacterium prausnitzii L2 6, version 2.01. It holds 29 reactions and 18 genes.

1. CDP-glycerol polyglycerophosphate glycerophosphotransferase
   N-Acetyl-beta-D-mannosaminyl-1,4-N-acetyl-D- glucosaminyldiphosphoundecaprenol + 45 CDPglycerol <=> 45 CMP + 45 proton + Prenol-45n teichoic acid  (cytosol)
   MetaNetX MNXR28650

2. D-alanine-polyphosphoribitol ligase
   45 D-alanine + 45 ATP + Prenol-45n teichoic acid => 45 AMP + 45 Water + 45 Diphosphate + Prenol-45n teichoic acid-alanine substituted  (cytosol)
   MetaNetX MNXR28649

3. Teichoic acid D-alanine substituted export
   Peptidoglycan polymer (n-1 subunits) + Prenol-45n teichoic acid-alanine substituted <=> glycerol teichoic acid (n=45), linked, D-ala substituted + Undecaprenyl phosphate  (cytosol)
   Genes: 718252.3.peg.493
   MetaNetX MNXR28654

4. UDP-N-acetylglucosamine:undecaprenylphosphate N-acetylglucosamine -1-phosphate transferase, EC 2.7.8.33
   UDP-N-acetyl-alpha-D-glucosamine(2-) + Undecaprenyl phosphate => UMP + Undecaprenyl diphospho N-acetyl-glucosamine  (cytosol)
   MetaNetX MNXR81467

5. Minor teichoic acid synthesis (n=30)
   Water + 30 UDP-N-acetyl-D-galactosamine(2-) + 30 UDPglucose <=> minor teichoic acid (acetylgalactosamine glucose phosphate, n=30) + 30 UDP + 30 UMP  (cytosol)
   MetaNetX MNXR84311

6. phospho-N-acetylmuramoyl-pentapeptide-transferase (gamma-glutamate), EC 2.7.8.13
   UDP-N-acetylmuramoyl-L-alanyl-gamma-D-glutamyl-L-lysyl-D-alanyl-D-alanine + Undecaprenyl phosphate => Undecaprenyl-diphospho-N-acetylmuramoyl-L-alanyl-gamma-D-glutamyl-L-lysyl-D-alanyl-D-alanine + UMP  (cytosol)
   Genes: 718252.3.peg.2289 or 718252.3.peg.705
   MetaNetX MNXR55822

7. UDP-N-acetylglucosamine-N-acetylmuramyl-(pentapeptide)pyrophosphoryl-undecaprenol N-acetylglucosamine transferase, EC 2.4.1.227
   Undecaprenyl-diphospho-N-acetylmuramoyl-L-alanyl-gamma-D-glutamyl-L-lysyl-D-alanyl-D-alanine + UDP-N-acetyl-alpha-D-glucosamine(2-) => proton + Undecaprenyl-diphospho-N-acetylmuramoyl-(N-acetylglucosamine)-L-alanyl-gamma-D-glutamyl-L-lysyl-D-alanyl-D-alanine + UDP  (cytosol)
   Genes: 718252.3.peg.707
   MetaNetX MNXR55984

8. glutamine synthetase (uaaGgla), EC 6.3.1.2
   ATP + Ammonium + Undecaprenyl-diphospho-N-acetylmuramoyl-(N-acetylglucosamine)-L-alanyl-gamma-D-glutamyl-L-lysyl-D-alanyl-D-alanine => ADP + proton + hydrogenphosphate + Undecaprenyl-diphospho-N-acetylmuramoyl-(N-acetylglucosamine)-L-alanyl-D-isoglutaminyl-L-lysyl-D-alanyl-D-alanine  (cytosol)
   Genes: 718252.3.peg.2301
   MetaNetX MNXR83020

9. phospho-N-acetylmuramoyl-pentapeptide-transferase (meso-2,6-diaminopimelate), EC 2.7.8.13
   Undecaprenyl phosphate + UDP-N-acetylmuramoyl-L-alanyl-D-glutamyl-meso-2,6-diaminopimeloyl-D-alanyl-D-alanine => Undecaprenyl-diphospho-N-acetylmuramoyl-L-alanyl-D-glutamyl-meso-2,6-diaminopimeloyl-D-alanyl-D-alanine + UMP  (cytosol)
   Genes: 718252.3.peg.2289 or 718252.3.peg.705
   MetaNetX MNXR4101

10. UDP-N-acetylglucosamine-N-acetylmuramyl-(pentapeptide)pyrophosphoryl-undecaprenol N-acetylglucosamine transferase, EC 2.4.1.227
   UDP-N-acetyl-alpha-D-glucosamine(2-) + Undecaprenyl-diphospho-N-acetylmuramoyl-L-alanyl-D-glutamyl-meso-2,6-diaminopimeloyl-D-alanyl-D-alanine => proton + Undecaprenyl-diphospho-N-acetylmuramoyl-(N-acetylglucosamine)-L-ala-D-glu-meso-2,6-diaminopimeloyl-D-ala-D-ala + UDP  (cytosol)
   Genes: 718252.3.peg.707
   MetaNetX MNXR55985

11. glutamine synthetase (uaagmda), EC 6.3.1.2
   ATP + Ammonium + Undecaprenyl-diphospho-N-acetylmuramoyl-(N-acetylglucosamine)-L-ala-D-glu-meso-2,6-diaminopimeloyl-D-ala-D-ala => ADP + proton + hydrogenphosphate + Undecaprenyl-diphospho-N-acetylmuramoyl-(N-acetylglucosamine)-L-alanyl-D-glutaminyl-meso-2,6-diaminopimeloyl-D-alanyl-D-alanine  (cytosol)
   Genes: 718252.3.peg.2301
   MetaNetX MNXR83021

12. Peptidoglycan subunit synthesis
   Peptidoglycan polymer (n-1 subunits) + proton + Undecaprenyl-diphospho-N-acetylmuramoyl-(N-acetylglucosamine)-L-ala-D-glu-meso-2,6-diaminopimeloyl-D-ala-D-ala => Peptidoglycan polymer (n subunits) + Carbon dioxide + Undecaprenyl diphosphate  (cytosol)
   Genes: 718252.3.peg.1780 or 718252.3.peg.1830
   MetaNetX MNXR67415

13. undecaprenyl-diphosphatase, EC 3.6.1.27
   Water + Undecaprenyl diphosphate => proton + hydrogenphosphate + Undecaprenyl phosphate  (cytosol)
   Genes: 718252.3.peg.211
   MetaNetX MNXR55989

14. Teichoic acid glucose substituted export
   Peptidoglycan polymer (n-1 subunits) + Prenol-45n teichoic acid-glucose substituted <=> glycerol teichoic acid (n=45), linked, glucose substituted + Undecaprenyl phosphate  (cytosol)
   Genes: 718252.3.peg.493
   MetaNetX MNXR28653

15. Teichoic acid unsubstituted export
   Peptidoglycan polymer (n-1 subunits) + Prenol-45n teichoic acid <=> glycerol teichoic acid (n=45), linked, unsubstituted + Undecaprenyl phosphate  (cytosol)
   Genes: 718252.3.peg.493
   MetaNetX MNXR28652

16. Polyglycerol-phosphate alpha-glucosyltransferase
   Prenol-45n teichoic acid + 45 UDPglucose <=> 45 proton + Prenol-45n teichoic acid-glucose substituted + 45 UDP  (cytosol)
   MetaNetX MNXR80491

17. glucosamine-1-phosphate N-acetyltransferase, EC 2.3.1.157
   Acetyl-CoA + D-Glucosamine 1-phosphate => N-Acetyl-D-glucosamine 1-phosphate + Coenzyme A + proton  (cytosol)
   Genes: 718252.3.2470_5_4.peg
   MetaNetX MNXR2417

18. glutamine synthetase (uaaAgld), EC 6.3.1.2
   ATP + Ammonium + Undecaprenyl-diphospho-N-acetylmuramoyl-(N-acetylglucosamine)-L-alanyl-D-glutamyl-L-lysyl-D-alanyl-D-alanine => ADP + proton + hydrogenphosphate + Undecaprenyl-diphospho-N-acetylmuramoyl-(N-acetylglucosamine)-L-alanyl-D-glutaminyl-L-lysyl-D-alanyl-D-alanine  (cytosol)
   Genes: 718252.3.peg.2301
   MetaNetX MNXR83019

19. Hexadecanoyl(palmitoyl)-glycerol-3-phosphate O-acyltransferase
   Glycerol 3-phosphate + fa6coa,Iso-C16:0 CoA Isohexadecanoyl-CoA <=> 1-hexadecanoyl-sn-glycerol 3-phosphate + Coenzyme A  (cytosol)
   Genes: 718252.3.peg.1476
   MetaNetX MNXR80496

20. phosphoglucosamine mutase, EC 5.4.2.10
   D-Glucosamine 1-phosphate <=> D-Glucosamine 6-phosphate  (cytosol)
   Genes: 718252.3.1356_3.peg or 718252.3.447_3.peg
   MetaNetX MNXR4183

21. Stearoyl-glycerol-3-phosphate O-acyltransferase
   Glycerol 3-phosphate + Stearoyl-CoA (n-C18:0CoA) => 1-octadecanoyl-sn-glycerol 3-phosphate + Coenzyme A  (cytosol)
   Genes: 718252.3.peg.1476
   MetaNetX MNXR92341

22. Tetradecanoyl-CoA(myristoyl)-glycerol-3-phosphate O-acyltransferase
   Glycerol 3-phosphate + Tetradecanoyl-CoA (n-C14:0CoA) <=> 1-tetradecanoyl-sn-glycerol 3-phosphate + Coenzyme A  (cytosol)
   Genes: 718252.3.peg.1476
   MetaNetX MNXR28660

23. DTDP-4-Dehydrorhamnose 3, 5-Epimerase, EC 5.1.3.13
   dTDP-4-dehydro-6-deoxy-alpha-D-glucose(2-) => dTDP-4-dehydro-6-deoxy-L-mannose(2-)  (cytosol)
   Genes: 718252.3.peg.495
   MetaNetX MNXR74752

24. UDP-N-acetylenolpyruvoylglucosamine reductase, EC 1.1.1.158
   proton + Nicotinamide adenine dinucleotide phosphate - reduced + UDP-N-acetyl-3-O-(1-carboxyvinyl)-D-glucosamine => Nicotinamide adenine dinucleotide phosphate + UDP-N-acetylmuramate  (cytosol)
   Genes: 718252.3.peg.2053
   MetaNetX MNXR55988

25. UDP-N-acetylmuramoyl-L-alanine synthetase, EC 6.3.2.8
   L-alanine + ATP + UDP-N-acetylmuramate => ADP + proton + hydrogenphosphate + UDP-N-acetylmuramoyl-L-alanine  (cytosol)
   Genes: 718252.3.peg.518
   MetaNetX MNXR55986

26. UDP-N-acetylmuramoyl-L-alanyl-D-glutamate synthetase, EC 6.3.2.9
   ATP + D-Glutamate + UDP-N-acetylmuramoyl-L-alanine => ADP + proton + hydrogenphosphate + UDP-N-acetylmuramoyl-L-alanyl-D-glutamate  (cytosol)
   Genes: 718252.3.peg.259
   MetaNetX MNXR5205

27. UDP-N-acetylmuramoyl-L-alanyl-D-glutamyl-meso-2,6-diaminopimelate synthetase, EC 6.3.2.13
   meso-2,6-Diaminoheptanedioate + ATP + UDP-N-acetylmuramoyl-L-alanyl-D-glutamate => ADP + proton + hydrogenphosphate + UDP-N-acetylmuramoyl-L-alanyl-D-gamma-glutamyl-meso-2,6-diaminopimelate  (cytosol)
   Genes: 718252.3.peg.709
   MetaNetX MNXR5186

28. UDP-N-acetylmuramoyl-L-alanyl-D-glutamyl-meso-2,6-diaminopimeloyl-D-alanyl-D-alanine synthetase, EC 6.3.2.15
   D-Alanyl-D-alanine + ATP + UDP-N-acetylmuramoyl-L-alanyl-D-gamma-glutamyl-meso-2,6-diaminopimelate => ADP + proton + hydrogenphosphate + UDP-N-acetylmuramoyl-L-alanyl-D-glutamyl-meso-2,6-diaminopimeloyl-D-alanyl-D-alanine  (cytosol)
   Genes: 718252.3.peg.704
   MetaNetX MNXR5251

29. Undecaprenyl diphosphate synthase, EC 2.5.1.31
   Farnesyl diphosphate + 8 Isopentenyl diphosphate => 8 Diphosphate + Undecaprenyl diphosphate  (cytosol)
   MetaNetX MNXR55990